# 2-Acyl-sn-glycero-3-phosphoglycerol (N-C14:0) metabolism (SMP0693304)

Organism: Chlorobium limicola
Category: Metabolite Pathway / Metabolic
Propagated by homology from SMP0653532

## Summary
The metabolism of 1-Acyl-sn-glycero-3-phosphoethanolamine compounds represents a tightly coordinated sequence of biosynthetic and degradative processes that connect lipid metabolism with central carbon pathways such as glycolysis. The pathway typically begins with the formation of glycerol 3-phosphate, generated through the NADPH-dependent reduction of dihydroxyacetone phosphate (DHAP) by glycerol-3-phosphate dehydrogenase, linking the lipid pathway to glycolytic intermediates. This glycerol 3-phosphate then serves as a foundational scaffold for phospholipid biosynthesis. In the first acylation step, glycerol-3-phosphate acyltransferase transfers an acyl group from a corresponding acyl-CoA (such as lauroyl-, myristoyl-, or palmitoyl-CoA) to the sn-1 position, producing a lysophosphatidic acid (LysoPA) species. A second acyl chain, typically unsaturated, is added at the sn-2 position by 1-acylglycerol-3-phosphate O-acyltransferase, forming a fully acylated phosphatidic acid (PA). This PA is then activated by CDP-diglyceride synthetase using cytidine triphosphate (CTP) to yield CDP-diacylglycerol (CDP-DG), a key intermediate in the biosynthesis of phospholipids. Through the action of phosphatidylserine synthase, L-serine is incorporated to form phosphatidylserine (PS), which is subsequently decarboxylated by phosphatidylserine decarboxylase to produce phosphatidylethanolamine (PE). This PE can then undergo N-acylation of its ethanolamine headgroup, catalyzed by phospholipase A1, which transfers an additional acyl group (often saturated) from an acyl-CoA to form 1-Acyl-sn-glycero-3-phosphoethanolamine (N-acyl-PE). At this point, the N-acyl-PE molecule may function as a membrane-associated signaling or structural lipid. However, it can also be routed back into central metabolism. Glycerophosphoryl diester phosphodiesterase hydrolyzes the compound to yield 1-acyl-sn-glycerol 3-phosphate, ethanolamine, and a proton. The liberated ethanolamine is further catabolized by ethanolamine ammonia-lyase, which converts it into acetaldehyde and ammonia. Acetaldehyde is then oxidized by acetaldehyde dehydrogenase in the presence of NAD⁺ and Coenzyme A to form acetyl-CoA, a core metabolic intermediate that feeds directly into the TCA cycle or glycolysis via the acetyl-CoA.